Nucleotide sugar metabolism in Escherichia coli EC302 04
Subsystem of AGORA2 Escherichia coli EC302 04, a genome-scale metabolic model of Escherichia coli EC302 04, version 2.01. It holds 7 reactions and 11 genes.

1. GTP:alpha-D-glucose-1-phosphate guanylyltransferase
   D-Glucose 1-phosphate + GTP + H+ => GDP-glucose + Diphosphate  (cytosol)
   Genes: C381_RS22425 or WP_000030757.1 or WP_000011612.1 or C381_RS11705

2. CDP-3,6-dideoxy-D-glucose 2-epimerase
   CDP-3,6-dideoxy-D-glucose <=> CDP-3,6-dideoxy-D-mannose  (cytosol)
   Genes: WP_001469384.1 or C381_RS16620

3. ADP:glucose-1-phosphate adenylyltransferase
   ADP + D-Glucose 1-phosphate + H+ <=> ADP alpha-D-glucoside(2-) + phosphate  (cytosol)
   Genes: WP_001090390.1

4. Glucose-1-Phosphate Thymidylyltransferase, EC 2.7.7.24
   dTTP + D-Glucose 1-phosphate + H+ => dTDP-glucose(2-) + Diphosphate  (cytosol)
   Genes: C381_RS18945

5. DTDPglucose 4, 6-Dehydratase, EC 4.2.1.46
   dTDP-glucose(2-) => dTDP-4-dehydro-6-deoxy-alpha-D-glucose(2-) + H2O  (cytosol)

6. ADP:D-ribose-5-phosphate adenylyltransferase
   ADP + H+ + alpha-D-Ribose 5-phosphate <=> ADPribose + phosphate  (cytosol)
   Genes: C381_RS21245

7. ATP:D-ribose-5-phosphate 1-phosphotransferase
   ATP + alpha-D-Ribose 5-phosphate <=> ADP + H+ + D-Ribose 1,5-bisphosphate  (cytosol)
   Genes: C381_RS11590 or WP_000068076.1